One subsystem of AGORA2 Lactobacillus salivarius NIAS840, a genome-scale metabolic model of Lactobacillus salivarius NIAS840, version 2.01: 3 reactions and 2 genes.
Reactions are grouped by the subsystem they have in other AGORA2 strains.

1. Acetyl Coenzyme A C-Acetyltransferase, EC 2.3.1.9
   2 Acetyl-CoA ⇌ Acetoacetyl-CoA + CoA  (cytoplasm)

2. 5-(2-Formylethyl)-4,6-dihydroxypicolinate: NADP+ Oxidoreductase
   5-(beta-Formylethyl)-4,6-dihydroxypicolinate + H2O + NADP+ ⇌ 5-(beta-Carboxyethyl)-4,6-dihydroxypicolinate + 2 H+ + NADPH  (cytoplasm)
   Genes: WP_003704849.1 or NIAS840_RS00210

3. 5-(2-Formylethyl)-4,6-dihydroxypicolinate: NAD+ Oxidoreductase
   5-(beta-Formylethyl)-4,6-dihydroxypicolinate + H2O + NAD+ ⇌ 5-(beta-Carboxyethyl)-4,6-dihydroxypicolinate + 2 H+ + NADH  (cytoplasm)
   Genes: WP_003704849.1 or NIAS840_RS00210

Genes: WP_003704849.1, NIAS840_RS00210

Subsystem: Tryptophan metabolism